Core_model_1_0_0_alpha (Subasree514/Flux_Simulations): Others
Organism: an organism or community that the file does not name
33 reactions.

- APS + H2O => 2 H+ + AMP + Sulfate in the mitochondrion. Adenylylsulfatase,Mitochondrial (EC 3.6.2.1), no gene assigned.
- Urate + OXYGEN-MOLECULE + H2O => 5-Hydroxyisourate + HYDROGEN-PEROXIDE in the peroxisome. Urate oxidase,Peroxisomal (EC 1.7.3.3), no gene assigned.
- L-Pipecolic Acid + OXYGEN-MOLECULE <=> Delta1-piperideine-6-carboxylate + HYDROGEN-PEROXIDE in the peroxisome. L-pipecolate oxidase,Peroxisomal (EC 1.5.3.7), no gene assigned.
- Sarcosine + OXYGEN-MOLECULE + H2O <=> Formaldehyde + HYDROGEN-PEROXIDE + Glycine in the peroxisome. Sarcosine oxidase,Peroxisomal (EC 1.5.3.1), no gene assigned.
- Putrescine + OXYGEN-MOLECULE + H2O <=> 4-Aminobutanal + NH3 + HYDROGEN-PEROXIDE in the peroxisome. Polyamine oxidase,Peroxisomal (EC 1.4.3.21), no gene assigned.
- S-Adenosyl-L-Methionine + Iodide ion <=> ADENOSYL-HOMO-CYS + Methyl iodide in the peroxisome. Methyl halide transferase,Peroxisomal (EC 2.1.1.165), no gene assigned.
- Bromide ion + S-Adenosyl-L-Methionine <=> Methyl bromide + ADENOSYL-HOMO-CYS in the peroxisome. Methyl halide transferase,Peroxisomal (EC 2.1.1.165), no gene assigned.
- Chloride + S-Adenosyl-L-Methionine <=> Methyl chloride + ADENOSYL-HOMO-CYS in the peroxisome. Methyl halide transferase,Peroxisomal (EC 2.1.1.165), no gene assigned.
- Selenocysteine + S-Adenosyl-L-Methionine <=> Se-Methyl-L-Selenocysteine + H+ + ADENOSYL-HOMO-CYS in the peroxisome. Probable thiol methyltransferase 2,Peroxisomal (EC 2.1.1.9), no gene assigned.
- APS + Pi => ADP + H+ + Sulfate in the peroxisome. ADP-sulfurylase, Peroxisomal (EC 2.7.7.5), no gene assigned.
- H2O + APS => 2 H+ + Sulfate + AMP in the peroxisome. Adenylylsulfatase, Peroxisimal (EC 3.6.2.1), no gene assigned.
- Glycolate + OXYGEN-MOLECULE => Glyoxalate + HYDROGEN-PEROXIDE in the Golgi apparatus. Glycolate oxidase,Glyoxysome (EC 1.1.3.15), no gene assigned.
- Urate + H2O + OXYGEN-MOLECULE => 5-Hydroxyisourate + HYDROGEN-PEROXIDE in the Golgi apparatus. Uricase,Glyoxysome (EC 1.7.3.3), no gene assigned.
- L-Ascorbate [vacuole] + FeIII [cytoplasm] <=> Monodehydroascorbate [vacuole] + H+ [vacuole] + FeII [cytoplasm]. Transmembrane ascorbate ferrireductase 1,Vacuolar (EC 7.2.1.3), no gene assigned.
- PUTRESCINE_x + OXYGEN-MOLECULE + H2O <=> 4-Aminobutanal + HYDROGEN-PEROXIDE + NH3 in the extracellular. Polyamine oxidase,Extracellular (EC 1.4.3.21), no gene assigned.
- H2CO3 + H+ <=> CARBON-DIOXIDE + H2O in the endoplasmic reticulum. Carbonic anhydrase,ER (EC 4.2.1.1), no gene assigned.
- H2O + N-ALPHA-ACETYLORNITHINE => Acetate + L-ORNITHINE in the plastid. Acetylornithine deacetylase, chloroplastic (EC 3.5.1.16), no gene assigned.
- S-Adenosyl-L-Methionine + Iodide ion <=> ADENOSYL-HOMO-CYS + Methyl iodide in the plastid. Methyl halide transferase,Chloroplastic (EC 2.1.1.165), no gene assigned.
- Bromide ion + S-Adenosyl-L-Methionine <=> Methyl bromide + ADENOSYL-HOMO-CYS in the plastid. Methyl halide transferase,Chloroplastic (EC 2.1.1.165), no gene assigned.
- Chloride + S-Adenosyl-L-Methionine <=> Methyl chloride + ADENOSYL-HOMO-CYS in the plastid. Methyl halide transferase,Chloroplastic (EC 2.1.1.165), no gene assigned.
- Selenocysteine + S-Adenosyl-L-Methionine <=> Se-Methyl-L-Selenocysteine + H+ + ADENOSYL-HOMO-CYS in the plastid. Probable thiol methyltransferase 2, Chorplastic envelope (EC 2.1.1.9), no gene assigned.
- Thiocyanate + S-ADENOSYLMETHIONINE <=> Methyl thiocyanate + ADENOSYL-HOMO-CYS in the cytoplasm. Thiocyanate methyltransferase 1,Cytoplasmic, no gene assigned.
- Selenocysteine + S-ADENOSYLMETHIONINE <=> Se-Methyl-L-Selenocysteine + H+ + ADENOSYL-HOMO-CYS in the cytoplasm. Probable thiol methyltransferase 2,Cytoplasmic (EC 2.1.1.9), no gene assigned.
- Iodide ion + S-ADENOSYLMETHIONINE <=> Methyl iodide + ADENOSYL-HOMO-CYS in the cytoplasm. Methyl halide transferase,Cytoplasmic (EC 2.1.1.165), no gene assigned.
- Bromide ion + S-ADENOSYLMETHIONINE <=> Methyl bromide + ADENOSYL-HOMO-CYS in the cytoplasm. Methyl halide transferase,Cytoplasmic (EC 2.1.1.165), no gene assigned.
- Chloride + S-ADENOSYLMETHIONINE <=> Methyl chloride + ADENOSYL-HOMO-CYS in the cytoplasm. Methyl halide transferase,Cytoplasmic (EC 2.1.1.165), no gene assigned.
- N(2)-Acetyl-L-Ornithine + H2O => Acetate + L-ORNITHINE in the cytoplasm. Acetylornithine deacetylase, Cytoplasmic (EC 3.5.1.16), no gene assigned.
- H+ + Sulfate + ATP <=> APS + PPi in the cytoplasm. ATP sulfurylase,Cytoplasmic (EC 2.7.7.4), no gene assigned.
- Indole-3-acetaldehyde + OXYGEN-MOLECULE + H2O <=> Indole-3-acetate + HYDROGEN-PEROXIDE in the cytoplasm. Aldehyde oxidase, Cytosolic (EC 1.2.3.7), no gene assigned.
- H+ + H2O + Guanine => Xanthine + NH3 in the cytoplasm. Guanine Deaminase, no gene assigned.
- Xanthine + NAD + H2O <=> Urate + NADH + H+ in the cytoplasm. xanthine dehydrogenase,Membrane (EC 1.17.1.4), no gene assigned.
- H+ + H2O + Adenine => Hypoxanthine + NH3 in the cytoplasm. HMR_9797, no gene assigned.
- Hypoxanthine + NAD + H2O => NADH + H+ + Xanthine in the cytoplasm. xanthine dehydrogenase,Membrane (EC 1.17.1.4), no gene assigned.